Path2Models BMID000000140926: Chloroalkane and chloroalkene degradation
Organism: Geobacter metallireducens (strain GS-15 / ATCC 53774 / DSM 7210)
3 reactions and 4 genes.
The model assigns no subsystems; reactions are grouped by the KEGG pathway of their KEGG reaction, so a group may be only a fragment of its pathway. Arrows are two-way because the pipeline did not curate directions.

1. reduced ferredoxin:acetylene oxidoreductase (ATP-hydrolysing) (MNXR10316_i), EC 1.18.6.1
   2 H(+) + reduced ferredoxin + H2O + ATP + acetylene ⇌ oxidized ferredoxin + ADP + phosphate + ethene  (intracellular)
   Genes: Gmet_0662 or Gmet_0663 or Gmet_0664

2. trans-3-Chloro-2-propene-1-ol:NAD+ oxidoreductase (MNXR15972_i), EC 1.1.1.1
   H(+) + NADH(2-) + trans-3-Chloroallyl aldehyde ⇌ 3-chloroprop-2-en-1-ol + NAD(+)  (intracellular)
   Genes: Gmet_1046

3. cis-3-chloro-2-propene-1-ol:NAD+ oxidoreductase (MNXR15973_i), EC 1.1.1.1
   H(+) + NADH(2-) + cis-3-Chloroallyl aldehyde ⇌ cis-3-chloroprop-2-en-1-ol + NAD(+)  (intracellular)
   Genes: Gmet_1046

Genes: Gmet_0662, Gmet_0663, Gmet_0664, Gmet_1046